Alternate Carbon and Nitrogen source, Dipeptide Metabolism in an organism or community that the file does not name
Subsystem of SRR9220050.asm1 (Gibbons-Lab/2021_microbiome_course_data), a genome-scale metabolic model of an organism or community that the file does not name. It holds 14 reactions and 2 genes.
The model file names no subsystems; reactions are grouped by the subsystem or pathway that their identifiers have in BiGG, VMH, KEGG or MetaCyc, so a group may be only a fragment of its pathway.

- 5-Amino-2-oxopentanoate <=> 1-Pyrroline-2-carboxylate + H2O + H+ in the cytosol. 1 Pyrroline 2 carboxylate cyclation, spontaneous (no gene).
- L alaninylhistidine + H2O => L-Alanine + L-Histidine in the cytosol. Aminopeptidase  Ala His, encoded by k141_170_9 or k141_25_24.
- L alaninylleucine + H2O => L-Alanine + L-Leucine in the cytosol. Aminopeptidase  Ala Leu, encoded by k141_170_9 or k141_25_24.
- H2O + Leucylleucine <=> 2 L-Leucine in the cytosol. Hydrolysis of Leucylleucine in the small intestine for cellular uptake (EC 3.4.13), encoded by k141_170_9 or k141_25_24.
- L alaninylthreonine + H2O => L-Alanine + L-Threonine in the cytosol. Aminopeptidase  Ala Thr, encoded by k141_170_9 or k141_25_24.
- L alaninyltryptophan + H2O => L-Alanine + L-Tryptophan in the cytosol. Aminopeptidase  Ala Trp, encoded by k141_170_9 or k141_25_24.
- L glycinylglutamine + H2O => L-Glutamine + Glycine in the cytosol. Aminopeptidase  Gly Gln, encoded by k141_170_9 or k141_25_24.
- L glycinylglutamate + H2O => L-Glutamate + Glycine in the cytosol. Aminopeptidase  Gly Glu, encoded by k141_170_9 or k141_25_24.
- L Glycinylmethionine + H2O => Glycine + L-Methionine in the cytosol. Aminopeptidase  Gly Met, encoded by k141_170_9 or k141_25_24.
- L glycinylserine + H2O => Glycine + L-Serine in the cytosol. Aminopeptidase  Gly Ser, encoded by k141_170_9 or k141_25_24.
- H2O + L histidinylglycine => Glycine + L-Histidine in the cytosol. Aminopeptidase  His Gly, encoded by k141_170_9 or k141_25_24.
- H2O + L histidinylhistidine => 2 L-Histidine in the cytosol. Aminopeptidase  His His, encoded by k141_170_9 or k141_25_24.
- Glycylglycine + H2O => 2 Glycine in the cytosol. Hydrolysis of glycylycine for uptake, encoded by k141_170_9 or k141_25_24.
- Glycylphenylalanine + H2O => Glycine + L-Phenylalanine in the cytosol. Hydrolysis of glycylphenylalanine (EC 3.4.11.2), encoded by k141_170_9 or k141_25_24.